One subsystem of 37915.26 (emmamglass/ProbioticsAndWomensHealth), a genome-scale metabolic model of Dietzia maris: 9 reactions and 40 genes.
The model file names no subsystems; reactions are grouped by the subsystem or pathway that their identifiers have in BiGG, VMH, KEGG or MetaCyc, so a group may be only a fragment of its pathway.
The model names genes by KEGG entries, such as dit:C3V38_10255. These are probably homologs, not this organism's own genes.

- Triglyceride + CoA <-> 1,2-Diacyl-sn-glycerol + Acyl-CoA in the cytosol. Acyl-Coa:1,2-Diacyl-Sn-Glycerol O-Acyltransferase (EC 2.3.1.20), encoded by dit:C3V38_10255 or dit:C3V38_05425 or dlu:A6035_01830 or dpc:A6048_04205 or gru:GCWB2_00945 or dlu:A6035_13565 or diz:CT688_12410 or dit:C3V38_03375 or dpc:A6048_05780 or gor:KTR9_0207 or nfr:ERS450000_01721 or dlu:A6035_04935 or diz:CT688_11850 or dlu:A6035_16095.
- H2O + 1,2-Diacyl-sn-glycerol <-> Glyceride + Carboxylic acid + H+ in the cytosol. Diacylglycerol Acylhydrolase (EC 3.1.1.3, 3.1.1.79), encoded by nsl:BOX37_01910 or rop:ROP_15770 or mab:MAB_4351 or dtm:BJL86_2785 or rrz:CS378_05460 or dlu:A6035_14760 or nno:NONO_c29580 or dit:C3V38_06840 or cgt:cgR_1543 or diz:CT688_14800 or toy:FO059_08370.
- H2O + Glyceride <-> Carboxylic acid + H+ + Glycerol in the cytosol. Monoacylglycerol Acylhydrolase (EC 3.1.1.23, 3.1.1.79), encoded by dab:AUC44_09205 or chk:D4L85_10115.
- ATP + Glycerol <-> ADP + H+ + Glycerol-3-phosphate in the cytosol. ATP:glycerol 3-phosphotransferase (EC 2.7.1.30), encoded by dlu:A6035_04765.
- Glycerol-3-phosphate + H2O -> Glycerol + Phosphate in the cytosol. Sn-Glycerol-3-Phosphate Phosphohydrolase (EC 3.1.3.21), encoded by dit:C3V38_12960 or gom:D7316_01316 or vpn:A21D_00453.
- UDP-glucose + 1,2-Diacyl-sn-glycerol <-> Glcbeta1->3acyl2Gro + UDP in the cytosol. UDPglucose:1,2-diacylglycerol 3-D-glucosyltransferase (EC 2.4.1.157, 2.4.1.336), encoded by cei:CEPID_02710.
- ATP + 1,2-Diacyl-sn-glycerol <-> 1,2-diacyl-sn-glycerol 3-phosphate + ADP + H+ in the cytosol. ATP:1,2-diacylglycerol 3-phosphotransferase (EC 2.7.1.107), encoded by apr:Apre_0330 or dlu:A6035_11855 or diz:CT688_15525.
- H2O + Triglyceride <-> 1,2-Diacyl-sn-glycerol + Fatty acid + H+ in the cytosol. Triacylglycerol acylhydrolase (EC 3.1.1.3), encoded by nsl:BOX37_01910 or rop:ROP_15770 or mab:MAB_4351 or dtm:BJL86_2785 or rrz:CS378_05460 or dlu:A6035_14760 or nno:NONO_c29580 or dit:C3V38_06840 or cgt:cgR_1543 or diz:CT688_14800 or toy:FO059_08370.
- D-Glyceraldehyde + H2O + NAD -> Glycerate + NADH + 2 H+ in the cytosol. D-Glyceraldehyde:Nad+ Oxidoreductase (EC 1.2.1.3), encoded by dlu:A6035_11700 or dlu:A6035_05110 or cad:Curi_c27520 or sld:T261_0279 or diz:CT688_14905.

Genes: dit:C3V38_10255, dit:C3V38_05425, dlu:A6035_01830, dpc:A6048_04205, gru:GCWB2_00945, dlu:A6035_13565, diz:CT688_12410, dit:C3V38_03375, dpc:A6048_05780, gor:KTR9_0207, nfr:ERS450000_01721, dlu:A6035_04935, diz:CT688_11850, dlu:A6035_16095, dit:C3V38_12960, gom:D7316_01316, vpn:A21D_00453, nsl:BOX37_01910, rop:ROP_15770, mab:MAB_4351, dtm:BJL86_2785, rrz:CS378_05460, dlu:A6035_14760, nno:NONO_c29580, dit:C3V38_06840, cgt:cgR_1543, diz:CT688_14800, toy:FO059_08370, dab:AUC44_09205, chk:D4L85_10115, dlu:A6035_11700, dlu:A6035_05110, cad:Curi_c27520, sld:T261_0279, diz:CT688_14905, cei:CEPID_02710, apr:Apre_0330, dlu:A6035_11855, diz:CT688_15525, dlu:A6035_04765

Subsystem: Glycerolipid metabolism